Cysteine and methionine metabolism in Fructilactobacillus fructivorans
Subsystem of Lactobacillus homohiochii strain DSM 20571 (Tjmoutinho/Lactobacillus), a genome-scale metabolic model of Fructilactobacillus fructivorans. It holds 5 reactions and 6 genes.
The model file names no subsystems; reactions are grouped by the subsystem or pathway that their identifiers have in BiGG, VMH, KEGG or MetaCyc, so a group may be only a fragment of its pathway.

1. Methylthioadenosine methylthioribohydrolase, EC 3.2.2.16, 3.2.2.9
   H2O + 5-Methylthioadenosine <-> Adenine + 5-Methylthio-D-ribose  (cytosol)
   Genes: 33961_._3_._peg_._951 and 33961_._3_._peg_._951

2. S-Adenosyl-L-homocysteine homocysteinylribohydrolase, EC 3.2.2.9
   H2O + S-Adenosyl-homocysteine <-> Adenine + S-Ribosylhomocysteine  (cytosol)
   Genes: 33961_._3_._peg_._951 and 33961_._3_._peg_._951

3. L-Cysteine hydrogen-sulfide-lyase (deaminating; pyruvate-forming), EC 4.1.99.1, 4.4.1.1, 4.4.1.28
   H2O + L-Cysteine -> NH3 + Pyruvate + H+ + H2S  (cytosol)
   Genes: 33961_._3_._peg_._576 or 33961_._3_._peg_._577

4. ATP:L-methionine S-adenosyltransferase, EC 2.5.1.6
   H2O + ATP + L-Methionine -> Phosphate + PPi + S-Adenosyl-L-methionine + H+  (cytosol)
   Genes: 33961_._3_._peg_._906

5. 3-Mercaptolactate:NAD+ oxidoreductase, EC 1.1.1.27
   NAD + 3-Mercaptolactate <-> NADH + H+ + Mercaptopyruvate  (cytosol)
   Genes: 33961_._3_._peg_._578 or 33961_._3_._peg_._773

Genes: 33961_._3_._peg_._951, 33961_._3_._peg_._576, 33961_._3_._peg_._577, 33961_._3_._peg_._906, 33961_._3_._peg_._578, 33961_._3_._peg_._773